Pathway: Polyketide sugar unit biosynthesis - Neisseria mucosa ATCC 19696
KEGG pathway nmj00523
Organism: Neisseria mucosa ATCC 19696 (Prokaryotes > Bacteria > Betaproteobacteria > Neisseria)
Genes are placed on KEGG's reference pathway by orthology. The organism may not use every step.
Class: Metabolism > Metabolism of terpenoids and polyketides

[dTDP-L-Rha biosynthesis, Glc-1P => dTDP-L-Rha (module M00793, complete in this genome)]
1) D-Glucose 1-phosphate => dTDP-glucose. dTTP + D-Glucose 1-phosphate <=> Diphosphate + dTDP-glucose (R02328, EC 2.7.7.24). Catalysed by glucose-1-phosphate thymidylyltransferase: rfbA (NM96_09595).
2) dTDP-glucose => dTDP-4-oxo-6-deoxy-D-glucose. dTDP-glucose <=> dTDP-4-oxo-6-deoxy-D-glucose + H2O (R06513, EC 4.2.1.46). Catalysed by dTDP-glucose 4,6-dehydratase: NM96_09590.
3) dTDP-4-oxo-6-deoxy-D-glucose <=> dTDP-4-dehydro-beta-L-rhamnose (R06514, EC 5.1.3.13). Catalysed by dTDP-4-dehydrorhamnose 3,5-epimerase: rfbC (NM96_07715).
4) dTDP-4-dehydro-beta-L-rhamnose => dTDP-L-rhamnose. dTDP-L-rhamnose + NADP+ <=> dTDP-4-dehydro-beta-L-rhamnose + NADPH + H+ (R02777, EC 1.1.1.133). Catalysed by dTDP-4-dehydrorhamnose reductase: rfbD (NM96_06260).

[Compounds on the reference map, across all species]
D-Glucose 1-phosphate; dTDP-4-dehydro-beta-L-rhamnose; dTDP-glucose; dTDP-6-deoxy-beta-L-talose; dTDP-L-rhamnose; dTDP-4-amino-4,6-dideoxy-D-glucose; dTDP-D-glucuronate; dTDP-3,4-dioxo-2,6-dideoxy-D-glucose; dTDP-D-fucose; dTDP-4-dimethylamino-4,6-dideoxy-5-C-methyl-D-allose; dTDP-4-oxo-5-C-methyl-L-rhamnose; dTDP-4-amino-4,6-dideoxy-5-C-methyl-D-allose; dTDP-4-oxo-6-deoxy-D-glucose; dTDP-3-oxo-6-deoxy-D-glucose; dTDP-3-oxo-4,6-dideoxy-D-glucose; dTDP-3-amino-3,4,6-trideoxy-D-glucose; dTDP-D-desosamine; dTDP-6-deoxy-D-allose; dTDP-3-methyl-4-oxo-2,6-dideoxy-L-allose; dTDP-L-mycarose; Maltol; dTDP-L-megosamine; dTDP-L-olivose; dTDP-L-oleandrose; dTDP-4-oxo-2,6-dideoxy-D-glucose; dTDP-3-amino-3,6-dideoxy-D-glucose; dTDP-4-oxo-6-deoxy-D-allose; dTDP-4-oxo-2,6-dideoxy-L-mannose; dTDP-4-oxo-2,6-dideoxy-D-allose; dTDP-D-mycaminose; dTDP-3-amino-2,3,6-trideoxy-4-keto-D-glucose; dTDP-5-dimethyl-L-lyxose; dTDP-3-oxo-2,6-dideoxy-D-glucose; dTDP-2,6-dideoxy-D-kanosamine; dTDP-D-angolosamine; dTDP-4-oxo-2,3,6-trideoxy-D-glucose; dTDP-4-amino-2,3,4,6-tetradeoxy-D-glucose; dTDP-D-forosamine; dTDP-3-methyl-4-oxo-2,6-dideoxy-D-glucose; dTDP-3-amino-3,6-dideoxy-alpha-D-galactopyranose; dTDP-3-dimethylamino-3,6-dideoxy-alpha-D-galactopyranose; dTDP-3-dehydro-6-deoxy-alpha-D-galactopyranose; dTDP-3-acetamido-3,6-dideoxy-alpha-D-galactopyranose; dTDP-alpha-D-fucofuranose; dTDP-3-O-methyl-4-oxo-2,6-dideoxy-L-mannose; dTDP-3-N,N-dimethylamino-2,3,6-trideoxy-4-keto-D-glucose; dTDP-3-N,N-dimethylamino-4-oxo-2,3,6-trideoxy-L-allose; dTDP-4-hydroxyamino-4,6-dideoxy-alpha-D-glucose; dTDP-4-deoxy-4-thio-alpha-D-digitoxose; dTDP-3-O-methyl-beta-L-rhamnose; dTDP-4-oxo-alpha-D-xylose; dTDP-4-oxo-2-deoxy-alpha-D-pentos-2-ene; dTDP-4-oxo-2-deoxy-beta-L-xylose; dTDP-4-amino-2,4-dideoxy-beta-L-xylose; dTDP-4-methylamino-2,4-dideoxy-beta-L-xylose; dTDP-4-ethylamino-3-O-methyl-2,4-dideoxy-L-threo-pentopyranose; dTDP-3-methyl-4-oxo-alpha-D-ribopyranose; dTDP-madurosamine

[Modules complete in this genome]
  dTDP-L-Rha biosynthesis, Glc-1P => dTDP-L-Rha (M00793)

[Related pathways]
  Novobiocin biosynthesis; Amino sugar and nucleotide sugar metabolism; Streptomycin biosynthesis
